Pantothenate and CoA biosynthesis in an organism or community that the file does not name
Subsystem of 1496.3136.PATRIC.KEGGprot.bhi (csbl/cdifficile_diet_interactions), a genome-scale metabolic model of an organism or community that the file does not name. It holds 14 reactions and 12 genes.
The model file names no subsystems; reactions are grouped by the subsystem or pathway that their identifiers have in BiGG, VMH, KEGG or MetaCyc, so a group may be only a fragment of its pathway.
The model names genes by KEGG entries, such as cdc:CD196_1437. These are probably homologs, not this organism's own genes.

1. Acetolactate Synthase (rxn33164_c), EC 2.2.1.6
   2 Pyruvate + H+ => ALCTT + CO2  (cytosol)
   Genes: cdc:CD196_1437

2. 2,3-Dihydroxy-3-Methylbutanoate:Nadp+ Oxidoreductase (Isomerizing) (rxn33637_c), EC 1.1.1.86
   NADPH + H+ + ALCTT <=> NADP + 2,3-Dihydroxy-isovalerate  (cytosol)
   Genes: cdc:CD196_1436

3. 2,3-Dihydroxy-3-methylbutanoate hydro-lyase (rxn32553_c), EC 4.2.1.9
   2,3-Dihydroxy-isovalerate => 3-Methyl-2-oxobutanoate + H2O  (cytosol)
   Genes: cdc:CD196_1884

4. 3-CH3-2-OXOBUTANOATE-OH-CH3-XFER-RXN (rxn30578_c), EC 2.1.2.11
   H2O + 3-Methyl-2-oxobutanoate + 5-10-Methylenetetrahydrofolate <=> Tetrahydrofolate + 2-Dehydropantoate  (cytosol)
   Genes: cdf:CD630_15130

5. (R)-Pantoate:NADP+ 2-oxidoreductase (rxn37906_c), EC 1.1.1.169
   NADP + Pantoate <=> 2-Dehydropantoate + NADPH + H+  (cytosol)
   Genes: cdc:CD196_0201

6. CoA:apo-[acyl-carrier-protein] pantetheinephosphotransferase (rxn06023_c), EC 2.7.8.-, 2.7.8.7
   apo-ACP + CoA <=> Adenosine 3-5-bisphosphate + ACP  (cytosol)
   Genes: cdc:CD196_3256 or ahg:AHOG_18560

7. ATP:pantothenate 4'-phosphotransferase (rxn02128_c), EC 2.7.1.33, 2.7.1.34
   Pantetheine + ATP <=> Phosphopantetheine + ADP + H+  (cytosol)
   Genes: cdc:CD196_3346

8. Pantetheine-Phosphate Adenylyltransferase (rxn32643_c), EC 2.7.7.3
   Phosphopantetheine + ATP => Dephospho-CoA + PPi  (cytosol)
   Genes: cdf:CD630_25580

9. Dephospho-Coa Kinase (rxn33067_c), EC 2.7.1.24
   ATP + Dephospho-CoA => ADP + CoA + H+  (cytosol)
   Genes: cdf:CD630_11290

10. ATP:pantothenate 4'-phosphotransferase (rxn03047_c), EC 2.7.1.33
   N-Pantothenoylcysteine + ATP <=> ADP + H+ + (R)-4'-Phosphopantothenoyl-L-cysteine  (cytosol)
   Genes: cdc:CD196_3346

11. N-[(R)-4'-Phosphopantothenoyl]-L-cysteine carboxy-lyase (rxn02341_c), EC 4.1.1.36
   (R)-4'-Phosphopantothenoyl-L-cysteine + H+ => CO2 + Phosphopantetheine  (cytosol)
   Genes: cdf:CD630_25870 or gac:GACE_1883

12. ATP:pantothenate 4-phosphotransferase (R03018_c)
   H2O [cytosol] + ATP [cytosol] + PAN [extracellular] => ADP [cytosol] + Phosphate [cytosol] + H+ [cytosol] + PAN [cytosol]

13. ATP:pantothenate 4'-phosphotransferase (rxn12510_c), EC 2.7.1.33
   ATP + PAN <=> ADP + H+ + 4-phosphopantothenate  (cytosol)
   Genes: cdc:CD196_3346

14. (R)-4'-Phosphopantothenate:L-Cysteine Ligase (rxn09177_c), EC 6.3.2.5
   4-phosphopantothenate + L-Cysteine + CTP => CMP + PPi + 2 H+ + (R)-4'-Phosphopantothenoyl-L-cysteine  (cytosol)
   Genes: cdf:CD630_25870 or gac:GACE_1883

Genes: cdf:CD630_25580, cdc:CD196_1437, cdf:CD630_25870, gac:GACE_1883, cdc:CD196_1884, cdc:CD196_3256, ahg:AHOG_18560, cdf:CD630_11290, cdc:CD196_0201, cdc:CD196_1436, cdc:CD196_3346, cdf:CD630_15130